Biosynthesis of amino acids - Oleiphilus messinensis
KEGG pathway ome01230
Organism: Oleiphilus messinensis (Prokaryotes > Bacteria > other Gammaproteobacteria > Oleiphilus)
Genes are placed on KEGG's reference pathway by orthology. The organism may not use every step.
Class: Pathway map

[Valine/isoleucine biosynthesis, pyruvate => valine / 2-oxobutanoate => isoleucine (module M00019, complete in this genome)]
(1) Pyruvate => (S)-2-Acetolactate. (S)-2-Acetolactate + CO2 <=> 2 Pyruvate (R00226, EC 2.2.1.6). Catalysed by acetolactate synthase I/II/III large subunit: OLMES_0115, OLMES_0843; acetolactate synthase I/III small subunit: OLMES_0844; acetolactate synthase II small subunit: OLMES_0114.
(2) (S)-2-Acetolactate <=> 3-Hydroxy-3-methyl-2-oxobutanoic acid (R05071, EC 1.1.1.86). Catalysed by ketol-acid reductoisomerase: OLMES_0845.
(3) 3-Hydroxy-3-methyl-2-oxobutanoic acid => (R)-2,3-Dihydroxy-3-methylbutanoate. (R)-2,3-Dihydroxy-3-methylbutanoate + NADP+ <=> 3-Hydroxy-3-methyl-2-oxobutanoic acid + NADPH + H+ (R04440, EC 1.1.1.86). Catalysed by ketol-acid reductoisomerase: OLMES_0845.
- Alternative to steps 2-3: (S)-2-Acetolactate => (R)-2,3-Dihydroxy-3-methylbutanoate. (R)-2,3-Dihydroxy-3-methylbutanoate + NADP+ <=> (S)-2-Acetolactate + NADPH + H+ (R04439, EC 1.1.1.86). Catalysed by ketol-acid reductoisomerase: OLMES_0845.
(4) (R)-2,3-Dihydroxy-3-methylbutanoate => 3-Methyl-2-oxobutanoic acid. (R)-2,3-Dihydroxy-3-methylbutanoate <=> 3-Methyl-2-oxobutanoic acid + H2O (R04441, EC 4.2.1.9). Catalysed by dihydroxy-acid dehydratase: OLMES_4150.
(5) 3-Methyl-2-oxobutanoic acid <=> L-Valine. L-Valine + 2-Oxoglutarate <=> 3-Methyl-2-oxobutanoic acid + L-Glutamate (R01214, EC 2.6.1.42). Catalysed by branched-chain amino acid aminotransferase: OLMES_0747, OLMES_1049.
(6) New starting compound: 2-Oxobutanoate => (S)-2-Aceto-2-hydroxybutanoate. Pyruvate + 2-Oxobutanoate <=> (S)-2-Aceto-2-hydroxybutanoate + CO2 (R08648, EC 2.2.1.6). Catalysed by acetolactate synthase I/II/III large subunit: OLMES_0115, OLMES_0843; acetolactate synthase I/III small subunit: OLMES_0844; acetolactate synthase II small subunit: OLMES_0114.
(7) (S)-2-Aceto-2-hydroxybutanoate <=> (R)-3-Hydroxy-3-methyl-2-oxopentanoate (R05069, EC 1.1.1.86). Catalysed by ketol-acid reductoisomerase: OLMES_0845.
(8) (R)-3-Hydroxy-3-methyl-2-oxopentanoate => (R)-2,3-Dihydroxy-3-methylpentanoate. (R)-2,3-Dihydroxy-3-methylpentanoate + NADP+ <=> (R)-3-Hydroxy-3-methyl-2-oxopentanoate + NADPH + H+ (R05068, EC 1.1.1.86). Catalysed by ketol-acid reductoisomerase: OLMES_0845.
(9) (R)-2,3-Dihydroxy-3-methylpentanoate => (S)-3-Methyl-2-oxopentanoic acid. (R)-2,3-Dihydroxy-3-methylpentanoate <=> (S)-3-Methyl-2-oxopentanoic acid + H2O (R05070, EC 4.2.1.9). Catalysed by dihydroxy-acid dehydratase: OLMES_4150.
(10) (S)-3-Methyl-2-oxopentanoic acid <=> L-Isoleucine. L-Isoleucine + 2-Oxoglutarate <=> (S)-3-Methyl-2-oxopentanoic acid + L-Glutamate (R02199, EC 2.6.1.42). Catalysed by branched-chain amino acid aminotransferase: OLMES_0747, OLMES_1049.

[Lysine biosynthesis, succinyl-DAP pathway, aspartate => lysine (module M00016, complete in this genome)]
(1) L-Aspartate => 4-Phospho-L-aspartate. ATP + L-Aspartate <=> ADP + 4-Phospho-L-aspartate (R00480, EC 2.7.2.4). Catalysed by aspartate kinase: OLMES_1458, OLMES_3579.
(2) 4-Phospho-L-aspartate => L-Aspartate 4-semialdehyde. L-Aspartate 4-semialdehyde + Orthophosphate + NADP+ <=> 4-Phospho-L-aspartate + NADPH + H+ (R02291, EC 1.2.1.11). Catalysed by aspartate-semialdehyde dehydrogenase: OLMES_3277.
(3) L-Aspartate 4-semialdehyde => (2S,4S)-4-Hydroxy-2,3,4,5-tetrahydrodipicolinate. L-Aspartate 4-semialdehyde + Pyruvate <=> (2S,4S)-4-Hydroxy-2,3,4,5-tetrahydrodipicolinate + H2O (R10147, EC 4.3.3.7). Catalysed by 4-hydroxy-tetrahydrodipicolinate synthase: OLMES_2571, OLMES_5424.
(4) (2S,4S)-4-Hydroxy-2,3,4,5-tetrahydrodipicolinate => 2,3,4,5-Tetrahydrodipicolinate. 2,3,4,5-Tetrahydrodipicolinate + NAD+ + H2O <=> (2S,4S)-4-Hydroxy-2,3,4,5-tetrahydrodipicolinate + NADH + H+ (R04198, EC 1.17.1.8). Catalysed by 4-hydroxy-tetrahydrodipicolinate reductase: OLMES_1486. Alternatively: 2,3,4,5-Tetrahydrodipicolinate + NADP+ + H2O <=> (2S,4S)-4-Hydroxy-2,3,4,5-tetrahydrodipicolinate + NADPH + H+ (R04199, EC 1.17.1.8). Catalysed by 4-hydroxy-tetrahydrodipicolinate reductase: OLMES_1486.
(5) 2,3,4,5-Tetrahydrodipicolinate => N-Succinyl-2-L-amino-6-oxoheptanedioate. Succinyl-CoA + 2,3,4,5-Tetrahydrodipicolinate + H2O <=> CoA + N-Succinyl-2-L-amino-6-oxoheptanedioate (R04365, EC 2.3.1.117). Catalysed by 2,3,4,5-tetrahydropyridine-2,6-dicarboxylate N-succinyltransferase: OLMES_1964.
(6) N-Succinyl-2-L-amino-6-oxoheptanedioate => N-Succinyl-LL-2,6-diaminoheptanedioate. N-Succinyl-LL-2,6-diaminoheptanedioate + 2-Oxoglutarate <=> N-Succinyl-2-L-amino-6-oxoheptanedioate + L-Glutamate (R04475, EC 2.6.1.17). Catalysed by acetylornithine/N-succinyldiaminopimelate aminotransferase: OLMES_1211; N-succinyldiaminopimelate aminotransferase: OLMES_1966.
(7) N-Succinyl-LL-2,6-diaminoheptanedioate => LL-2,6-Diaminoheptanedioate. N-Succinyl-LL-2,6-diaminoheptanedioate + H2O <=> Succinate + LL-2,6-Diaminoheptanedioate (R02734, EC 3.5.1.18). Catalysed by succinyl-diaminopimelate desuccinylase: OLMES_1963.
(8) LL-2,6-Diaminoheptanedioate <=> meso-2,6-Diaminoheptanedioate (R02735, EC 5.1.1.7). Catalysed by diaminopimelate epimerase: OLMES_0380.
(9) meso-2,6-Diaminoheptanedioate => L-Lysine. meso-2,6-Diaminoheptanedioate <=> L-Lysine + CO2 (R00451, EC 4.1.1.20). Catalysed by diaminopimelate decarboxylase: OLMES_0379, OLMES_2134.

[Histidine biosynthesis, PRPP => histidine (module M00026, complete in this genome)]
(1) 5-Phospho-alpha-D-ribose 1-diphosphate => 1-(5-Phospho-D-ribosyl)-ATP. 1-(5-Phospho-D-ribosyl)-ATP + Diphosphate <=> ATP + 5-Phospho-alpha-D-ribose 1-diphosphate (R01071, EC 2.4.2.17). Catalysed by ATP phosphoribosyltransferase: OLMES_1905; ATP phosphoribosyltransferase regulatory subunit: OLMES_1838.
(2) 1-(5-Phospho-D-ribosyl)-ATP => Phosphoribosyl-AMP. 1-(5-Phospho-D-ribosyl)-ATP + H2O <=> Phosphoribosyl-AMP + Diphosphate (R04035, EC 3.6.1.31). Catalysed by phosphoribosyl-ATP pyrophosphohydrolase: OLMES_1000.
(3) Phosphoribosyl-AMP => 5-(5-Phospho-D-ribosylaminoformimino)-1-(5-phosphoribosyl)-imidazole-4-carboxamide. Phosphoribosyl-AMP + H2O <=> 5-(5-Phospho-D-ribosylaminoformimino)-1-(5-phosphoribosyl)-imidazole-4-carboxamide (R04037, EC 3.5.4.19). Catalysed by phosphoribosyl-AMP cyclohydrolase: OLMES_1001.
(4) 5-(5-Phospho-D-ribosylaminoformimino)-1-(5-phosphoribosyl)-imidazole-4-carboxamide <=> N-(5'-Phospho-D-1'-ribulosylformimino)-5-amino-1-(5''-phospho-D-ribosyl)-4-imidazolecarboxamide (R04640, EC 5.3.1.16). Catalysed by phosphoribosylformimino-5-aminoimidazole carboxamide ribotide isomerase: OLMES_2933.
(5) N-(5'-Phospho-D-1'-ribulosylformimino)-5-amino-1-(5''-phospho-D-ribosyl)-4-imidazolecarboxamide => D-erythro-1-(Imidazol-4-yl)glycerol 3-phosphate. N-(5'-Phospho-D-1'-ribulosylformimino)-5-amino-1-(5''-phospho-D-ribosyl)-4-imidazolecarboxamide + L-Glutamine <=> D-erythro-1-(Imidazol-4-yl)glycerol 3-phosphate + 1-(5'-Phosphoribosyl)-5-amino-4-imidazolecarboxamide + L-Glutamate (R04558, EC 4.3.2.10). Catalysed by imidazole glycerol-phosphate synthase subunit HisF: OLMES_4153, OLMES_5568, OLMES_5588; imidazole glycerol-phosphate synthase subunit HisH: OLMES_4154, OLMES_5567, OLMES_5589.
(6) D-erythro-1-(Imidazol-4-yl)glycerol 3-phosphate => 3-(Imidazol-4-yl)-2-oxopropyl phosphate. D-erythro-1-(Imidazol-4-yl)glycerol 3-phosphate <=> 3-(Imidazol-4-yl)-2-oxopropyl phosphate + H2O (R03457, EC 4.2.1.19). Catalysed by imidazoleglycerol-phosphate dehydratase: OLMES_4155.
(7) 3-(Imidazol-4-yl)-2-oxopropyl phosphate => L-Histidinol phosphate. L-Histidinol phosphate + 2-Oxoglutarate <=> 3-(Imidazol-4-yl)-2-oxopropyl phosphate + L-Glutamate (R03243, EC 2.6.1.9). Catalysed by histidinol-phosphate aminotransferase: OLMES_3404, OLMES_3473.
(8) L-Histidinol phosphate => L-Histidinol. L-Histidinol phosphate + H2O <=> L-Histidinol + Orthophosphate (R03013, EC 3.1.3.15). Catalysed by histidinol-phosphatase: OLMES_0772.
(9) L-Histidinol => L-Histidinal. L-Histidinol + NAD+ <=> L-Histidinal + NADH + H+ (R03012, EC 1.1.1.23). Catalysed by histidinol dehydrogenase: OLMES_1906.
(10) L-Histidinal => L-Histidine. L-Histidinal + H2O + NAD+ <=> L-Histidine + NADH + H+ (R01163, EC 1.1.1.23). Catalysed by histidinol dehydrogenase: OLMES_1906.

[Shikimate pathway, phosphoenolpyruvate + erythrose-4P => chorismate (module M00022, complete in this genome)]
(1) Phosphoenolpyruvate + D-Erythrose 4-phosphate => 2-Dehydro-3-deoxy-D-arabino-heptonate 7-phosphate. Phosphoenolpyruvate + D-Erythrose 4-phosphate + H2O <=> 2-Dehydro-3-deoxy-D-arabino-heptonate 7-phosphate + Orthophosphate (R01826, EC 2.5.1.54). Catalysed by 3-deoxy-7-phosphoheptulonate synthase: OLMES_3260, OLMES_4509; 3-deoxy-7-phosphoheptulonate synthase: OLMES_2616.
(2) 2-Dehydro-3-deoxy-D-arabino-heptonate 7-phosphate => 3-Dehydroquinate. 2-Dehydro-3-deoxy-D-arabino-heptonate 7-phosphate <=> 3-Dehydroquinate + Orthophosphate (R03083, EC 4.2.3.4). Catalysed by 3-dehydroquinate synthase: OLMES_0791.
(3) 3-Dehydroquinate => 3-Dehydroshikimate. 3-Dehydroquinate <=> 3-Dehydroshikimate + H2O (R03084, EC 4.2.1.10). Catalysed by 3-dehydroquinate dehydratase II: OLMES_0978.
(4) 3-Dehydroshikimate => Shikimate. Shikimate + NADP+ <=> 3-Dehydroshikimate + NADPH + H+ (R02413, EC 1.1.1.25). Catalysed by shikimate dehydrogenase: OLMES_0040.
(5) Shikimate => Shikimate 3-phosphate. ATP + Shikimate <=> ADP + Shikimate 3-phosphate (R02412, EC 2.7.1.71). Catalysed by shikimate kinase: OLMES_0790.
(6) Shikimate 3-phosphate => 5-O-(1-Carboxyvinyl)-3-phosphoshikimate. Phosphoenolpyruvate + Shikimate 3-phosphate <=> Orthophosphate + 5-O-(1-Carboxyvinyl)-3-phosphoshikimate (R03460, EC 2.5.1.19). Catalysed by cyclohexadieny/prephenate dehydrogenase / 3-phosphoshikimate 1-carboxyvinyltransferase: OLMES_3472.
(7) 5-O-(1-Carboxyvinyl)-3-phosphoshikimate => Chorismate. 5-O-(1-Carboxyvinyl)-3-phosphoshikimate <=> Chorismate + Orthophosphate (R01714, EC 4.2.3.5). Catalysed by chorismate synthase: OLMES_3285.

[Tryptophan biosynthesis, chorismate => tryptophan (module M00023, complete in this genome)]
(1) Chorismate => Anthranilate. Chorismate + Ammonia <=> Anthranilate + Pyruvate + H2O (R00985, EC 4.1.3.27). Catalysed by anthranilate synthase component I: OLMES_4532; anthranilate synthase component II: OLMES_4533. Alternatively: Chorismate + L-Glutamine <=> Anthranilate + Pyruvate + L-Glutamate (R00986, EC 4.1.3.27). Catalysed by anthranilate synthase component I: OLMES_4532; anthranilate synthase component II: OLMES_4533.
(2) Anthranilate => N-(5-Phospho-D-ribosyl)anthranilate. N-(5-Phospho-D-ribosyl)anthranilate + Diphosphate <=> Anthranilate + 5-Phospho-alpha-D-ribose 1-diphosphate (R01073, EC 2.4.2.18). Catalysed by anthranilate phosphoribosyltransferase: OLMES_4534.
(3) N-(5-Phospho-D-ribosyl)anthranilate <=> 1-(2-Carboxyphenylamino)-1-deoxy-D-ribulose 5-phosphate (R03509, EC 5.3.1.24). Catalysed by phosphoribosylanthranilate isomerase: OLMES_3274.
(4) 1-(2-Carboxyphenylamino)-1-deoxy-D-ribulose 5-phosphate => Indoleglycerol phosphate. 1-(2-Carboxyphenylamino)-1-deoxy-D-ribulose 5-phosphate <=> Indoleglycerol phosphate + CO2 + H2O (R03508, EC 4.1.1.48). Catalysed by indole-3-glycerol phosphate synthase: OLMES_4535.
(5) Indoleglycerol phosphate => L-Tryptophan. L-Serine + Indoleglycerol phosphate <=> L-Tryptophan + D-Glyceraldehyde 3-phosphate + H2O (R02722, EC 4.2.1.20). Catalysed by tryptophan synthase alpha chain: OLMES_3272, OLMES_3810; tryptophan synthase beta chain: OLMES_3273, OLMES_3809.

[Ornithine biosynthesis, glutamate => ornithine (module M00028, complete in this genome)]
(1) L-Glutamate => N-Acetyl-L-glutamate. Acetyl-CoA + L-Glutamate <=> CoA + N-Acetyl-L-glutamate (R00259, EC 2.3.1.1). Catalysed by glutamate N-acetyltransferase / amino-acid N-acetyltransferase: OLMES_4687; amino-acid N-acetyltransferase: OLMES_4561; N-acetylglutamate synthase: OLMES_3980.
(2) N-Acetyl-L-glutamate => N-Acetyl-L-glutamate 5-phosphate. ATP + N-Acetyl-L-glutamate <=> ADP + N-Acetyl-L-glutamate 5-phosphate (R02649, EC 2.7.2.8). Catalysed by acetylglutamate kinase: OLMES_4565.
(3) N-Acetyl-L-glutamate 5-phosphate => N-Acetyl-L-glutamate 5-semialdehyde. N-Acetyl-L-glutamate 5-semialdehyde + Orthophosphate + NADP+ <=> N-Acetyl-L-glutamate 5-phosphate + NADPH + H+ (R03443, EC 1.2.1.38). Catalysed by N-acetyl-gamma-glutamyl-phosphate reductase: OLMES_4737.
(4) N-Acetyl-L-glutamate 5-semialdehyde => N-Acetylornithine. N-Acetylornithine + 2-Oxoglutarate <=> N-Acetyl-L-glutamate 5-semialdehyde + L-Glutamate (R02283, EC 2.6.1.11). Catalysed by acetylornithine/N-succinyldiaminopimelate aminotransferase: OLMES_1211.
(5) N-Acetylornithine => L-Ornithine. N-Acetylornithine + H2O <=> Acetate + L-Ornithine (R00669, EC 3.5.1.16). Catalysed by acetylornithine deacetylase: OLMES_4562. Alternatively: N-Acetylornithine + L-Glutamate <=> L-Ornithine + N-Acetyl-L-glutamate (R02282, EC 2.3.1.35). Catalysed by glutamate N-acetyltransferase / amino-acid N-acetyltransferase: OLMES_4687.

[Glycolysis, core module involving three-carbon compounds (module M00002, complete in this genome)]
(1) Glycerone phosphate <=> D-Glyceraldehyde 3-phosphate. D-Glyceraldehyde 3-phosphate <=> Glycerone phosphate (R01015, EC 5.3.1.1). Catalysed by triosephosphate isomerase (TIM): OLMES_1495.
(2) D-Glyceraldehyde 3-phosphate <=> 3-Phospho-D-glyceroyl phosphate. D-Glyceraldehyde 3-phosphate + Orthophosphate + NAD+ <=> 3-Phospho-D-glyceroyl phosphate + NADH + H+ (R01061, EC 1.2.1.12). Catalysed by glyceraldehyde 3-phosphate dehydrogenase (phosphorylating): OLMES_0551, OLMES_2604.
(3) 3-Phospho-D-glyceroyl phosphate <=> 3-Phospho-D-glycerate. ATP + 3-Phospho-D-glycerate <=> ADP + 3-Phospho-D-glyceroyl phosphate (R01512, EC 2.7.2.3). Catalysed by phosphoglycerate kinase: OLMES_1719.
(4) 3-Phospho-D-glycerate <=> 2-Phospho-D-glycerate. 2-Phospho-D-glycerate <=> 3-Phospho-D-glycerate (R01518, EC 5.4.2.11, 5.4.2.12). Catalysed by 2,3-bisphosphoglycerate-dependent phosphoglycerate mutase: OLMES_4799; 2,3-bisphosphoglycerate-independent phosphoglycerate mutase: OLMES_1619.
(5) 2-Phospho-D-glycerate <=> Phosphoenolpyruvate. 2-Phospho-D-glycerate <=> Phosphoenolpyruvate + H2O (R00658, EC 4.2.1.11). Catalysed by enolase 1/2/3: OLMES_3645.
(6) Phosphoenolpyruvate => Pyruvate. ATP + Pyruvate <=> ADP + Phosphoenolpyruvate (R00200, EC 2.7.1.40). Catalysed by pyruvate kinase: OLMES_0550.

[Threonine biosynthesis, aspartate => homoserine => threonine (module M00018, complete in this genome)]
(1) L-Aspartate => 4-Phospho-L-aspartate. Reaction R00480 (OLMES_1458, OLMES_3579), as in step 1 of module M00016.
(2) 4-Phospho-L-aspartate => L-Aspartate 4-semialdehyde. Reaction R02291 (OLMES_3277), as in step 2 of module M00016.
(3) L-Aspartate 4-semialdehyde => L-Homoserine. L-Homoserine + NAD+ <=> L-Aspartate 4-semialdehyde + NADH + H+ (R01773, EC 1.1.1.3). Catalysed by homoserine dehydrogenase: OLMES_1225. Alternatively: L-Homoserine + NADP+ <=> L-Aspartate 4-semialdehyde + NADPH + H+ (R01775, EC 1.1.1.3). Catalysed by homoserine dehydrogenase: OLMES_1225.
(4) L-Homoserine => O-Phospho-L-homoserine. ATP + L-Homoserine <=> ADP + O-Phospho-L-homoserine (R01771, EC 2.7.1.39). Catalysed by phosphoserine / homoserine phosphotransferase: OLMES_3317; homoserine kinase type II: OLMES_0965.
(5) O-Phospho-L-homoserine => L-Threonine. O-Phospho-L-homoserine + H2O <=> L-Threonine + Orthophosphate (R01466, EC 4.2.3.1). Catalysed by threonine synthase: OLMES_1226.

[Pentose phosphate pathway, non-oxidative phase, fructose-6P => ribose-5P (module M00007, complete in this genome)]
(1) D-Fructose 6-phosphate + D-Glyceraldehyde 3-phosphate <=> D-Erythrose 4-phosphate + D-Xylulose 5-phosphate (R01067, EC 2.2.1.1). Catalysed by transketolase: OLMES_1717, OLMES_5573, OLMES_5574.
(2) D-Erythrose 4-phosphate + D-Fructose 6-phosphate <=> Sedoheptulose 7-phosphate + D-Glyceraldehyde 3-phosphate. Sedoheptulose 7-phosphate + D-Glyceraldehyde 3-phosphate <=> D-Erythrose 4-phosphate + D-Fructose 6-phosphate (R08575, EC 2.2.1.2). Catalysed by transaldolase: OLMES_2617.
(3) Sedoheptulose 7-phosphate + D-Glyceraldehyde 3-phosphate <=> D-Ribose 5-phosphate + D-Xylulose 5-phosphate (R01641, EC 2.2.1.1). Catalysed by transketolase: OLMES_1717, OLMES_5573, OLMES_5574.
(4) D-Xylulose 5-phosphate <=> D-Ribulose 5-phosphate. D-Ribulose 5-phosphate <=> D-Xylulose 5-phosphate (R01529, EC 5.1.3.1). Catalysed by ribulose-phosphate 3-epimerase: OLMES_4530.
(5) D-Ribulose 5-phosphate <=> D-Ribose 5-phosphate. D-Ribose 5-phosphate <=> D-Ribulose 5-phosphate (R01056, EC 5.3.1.6). Catalysed by ribose 5-phosphate isomerase A: OLMES_0985.

[Serine biosynthesis, glycerate-3P => serine (module M00020, complete in this genome)]
(1) 3-Phospho-D-glycerate <=> 3-Phosphonooxypyruvate. 3-Phospho-D-glycerate + NAD+ <=> 3-Phosphonooxypyruvate + NADH + H+ (R01513, EC 1.1.1.95). Catalysed by D-3-phosphoglycerate dehydrogenase / 2-oxoglutarate reductase: OLMES_1753, OLMES_4166.
(2) 3-Phosphonooxypyruvate <=> O-Phospho-L-serine. O-Phospho-L-serine + 2-Oxoglutarate <=> 3-Phosphonooxypyruvate + L-Glutamate (R04173, EC 2.6.1.52). Catalysed by phosphoserine aminotransferase: OLMES_0435.
(3) O-Phospho-L-serine => L-Serine. O-Phospho-L-serine + H2O <=> L-Serine + Orthophosphate (R00582, EC 3.1.3.3). Catalysed by phosphoserine phosphatase: OLMES_1811; phosphoserine / homoserine phosphotransferase: OLMES_3317.

[Citrate cycle, first carbon oxidation, oxaloacetate => 2-oxoglutarate (module M00010, complete in this genome)]
(1) Oxaloacetate + Acetyl-CoA => Citrate. Citrate + CoA <=> Acetyl-CoA + H2O + Oxaloacetate (R00351, EC 2.3.3.1, 2.3.3.5). Catalysed by citrate synthase: OLMES_3439; 2-methylcitrate synthase: OLMES_5291.
(2) Citrate => Isocitrate. Citrate <=> cis-Aconitate + H2O (R01325, EC 4.2.1.3). Catalysed by aconitate hydratase 2 / 2-methylisocitrate dehydratase: OLMES_2230. Then: Isocitrate <=> cis-Aconitate + H2O (R01900, EC 4.2.1.3). Catalysed by aconitate hydratase 2 / 2-methylisocitrate dehydratase: OLMES_2230. Alternatively: Citrate <=> Isocitrate (R01324, EC 4.2.1.3). Catalysed by aconitate hydratase 2 / 2-methylisocitrate dehydratase: OLMES_2230.
(3) Isocitrate => 2-Oxoglutarate. Isocitrate + NADP+ <=> Oxalosuccinate + NADPH + H+ (R01899, EC 1.1.1.42). Catalysed by isocitrate dehydrogenase: OLMES_2059, OLMES_5514. Then: Oxalosuccinate <=> 2-Oxoglutarate + CO2 (R00268, EC 1.1.1.42). Catalysed by isocitrate dehydrogenase: OLMES_2059, OLMES_5514. Alternatively: Isocitrate + NADP+ <=> 2-Oxoglutarate + CO2 + NADPH + H+ (R00267, EC 1.1.1.42). Catalysed by isocitrate dehydrogenase: OLMES_2059, OLMES_5514.

[Proline biosynthesis, glutamate => proline (module M00015, complete in this genome)]
(1) L-Glutamate => L-Glutamyl 5-phosphate. ATP + L-Glutamate <=> ADP + L-Glutamyl 5-phosphate (R00239, EC 2.7.2.11). Catalysed by glutamate 5-kinase: OLMES_0818.
(2) L-Glutamyl 5-phosphate => L-Glutamate 5-semialdehyde. L-Glutamate 5-semialdehyde + Orthophosphate + NADP+ <=> L-Glutamyl 5-phosphate + NADPH + H+ (R03313, EC 1.2.1.41). Catalysed by glutamate-5-semialdehyde dehydrogenase: OLMES_4142.
(3) L-Glutamate 5-semialdehyde => (S)-1-Pyrroline-5-carboxylate. L-Glutamate 5-semialdehyde <=> (S)-1-Pyrroline-5-carboxylate + H2O (R03314). Non-enzymatic.
(4) (S)-1-Pyrroline-5-carboxylate => L-Proline. L-Proline + NADP+ <=> (S)-1-Pyrroline-5-carboxylate + NADPH + H+ (R01251, EC 1.5.1.2). Catalysed by pyrroline-5-carboxylate reductase: OLMES_0950.

[Arginine biosynthesis, ornithine => arginine (module M00844, complete in this genome)]
(1) Carbamoyl phosphate + L-Ornithine => L-Citrulline. Carbamoyl phosphate + L-Ornithine <=> Orthophosphate + L-Citrulline (R01398, EC 2.1.3.3). Catalysed by ornithine carbamoyltransferase: OLMES_1210.
(2) L-Citrulline + L-Aspartate => N-(L-Arginino)succinate. ATP + L-Citrulline + L-Aspartate <=> AMP + Diphosphate + N-(L-Arginino)succinate (R01954, EC 6.3.4.5). Catalysed by argininosuccinate synthase: OLMES_3481.
(3) N-(L-Arginino)succinate => L-Arginine + Fumarate. N-(L-Arginino)succinate <=> Fumarate + L-Arginine (R01086, EC 4.3.2.1). Catalysed by argininosuccinate lyase: OLMES_0375.

[Cysteine biosynthesis, serine => cysteine (module M00021, complete in this genome)]
(1) L-Serine => O-Acetyl-L-serine. L-Serine + Acetyl-CoA <=> O-Acetyl-L-serine + CoA (R00586, EC 2.3.1.30). Catalysed by serine O-acetyltransferase: OLMES_2480.
(2) O-Acetyl-L-serine + Hydrogen sulfide => L-Cysteine. O-Acetyl-L-serine + Hydrogen sulfide <=> L-Cysteine + Acetate (R00897, EC 2.5.1.47). Catalysed by cysteine synthase: OLMES_3344.

[Methionine biosynthesis, aspartate => homoserine => methionine (module M00017, partly present)]
(1) L-Aspartate => 4-Phospho-L-aspartate. Reaction R00480 (OLMES_1458, OLMES_3579), as in step 1 of module M00016.
(2) 4-Phospho-L-aspartate => L-Aspartate 4-semialdehyde. Reaction R02291 (OLMES_3277), as in step 2 of module M00016.
(3) L-Aspartate 4-semialdehyde => L-Homoserine. Reaction R01773 (OLMES_1225), as in step 3 of module M00018. Alternatively: Reaction R01775 (OLMES_1225), as in step 3 of module M00018.
(4) L-Homoserine => O-Succinyl-L-homoserine. Succinyl-CoA + L-Homoserine <=> CoA + O-Succinyl-L-homoserine (R01777, EC 2.3.1.46). Catalysed by homoserine O-acetyltransferase/O-succinyltransferase: OLMES_0947.
(5) O-Succinyl-L-homoserine => L-Cystathionine. Reaction R03260. No gene is listed for this step.
(6) From the product of step 3: L-Homoserine => O-Phospho-L-homoserine. Reaction R01771 (OLMES_3317, OLMES_0965), as in step 4 of module M00018.
(7) O-Phospho-L-homoserine => L-Cystathionine. Reaction R13363. No gene is listed for this step.
(8) L-Cystathionine => L-Homocysteine. Reaction R01286. No gene is listed for this step.
(9) L-Homocysteine => L-Methionine. 5-Methyltetrahydrofolate + L-Homocysteine <=> Tetrahydrofolate + L-Methionine (R00946, EC 2.1.1.13). Catalysed by 5-methyltetrahydrofolate--homocysteine methyltransferase: OLMES_3021. Alternatively: 5-Methyltetrahydropteroyltri-L-glutamate + L-Homocysteine <=> Tetrahydropteroyltri-L-glutamate + L-Methionine (R04405, EC 2.1.1.14). Catalysed by 5-methyltetrahydropteroyltriglutamate--homocysteine methyltransferase: OLMES_5033.

[Isoleucine biosynthesis, pyruvate => 2-oxobutanoate (module M00535, partly present)]
(1) Pyruvate => (R)-2-Methylmalate. Reaction R07399. No gene is listed for this step.
(2) (R)-2-Methylmalate => 2-Methylmaleate. (R)-2-Methylmalate <=> 2-Methylmaleate + H2O (R03896, EC 4.2.1.35). Catalysed by 3-isopropylmalate/(R)-2-methylmalate dehydratase large subunit: OLMES_3280; 3-isopropylmalate/(R)-2-methylmalate dehydratase small subunit: OLMES_3279.
(3) 2-Methylmaleate => D-erythro-3-Methylmalate. 2-Methylmaleate + H2O <=> D-erythro-3-Methylmalate (R03898, EC 4.2.1.35). Catalysed by 3-isopropylmalate/(R)-2-methylmalate dehydratase large subunit: OLMES_3280; 3-isopropylmalate/(R)-2-methylmalate dehydratase small subunit: OLMES_3279.
(4) D-erythro-3-Methylmalate => 2-Oxobutanoate. 2-Oxobutanoate + CO2 + NADH + H+ <=> D-erythro-3-Methylmalate + NAD+ (R00994, EC 1.1.1.85). Catalysed by 3-isopropylmalate dehydrogenase: OLMES_3278.

[Tyrosine biosynthesis, chorismate => arogenate => tyrosine (module M00040, partly present)]
(1) Chorismate <=> Prephenate (R01715, EC 5.4.99.5). Catalysed by chorismate mutase / prephenate dehydratase: OLMES_3474.
(2) Prephenate => L-Arogenate. Reaction R01731. No gene is listed for this step.
(3) L-Arogenate => L-Tyrosine. L-Arogenate + NAD+ <=> L-Tyrosine + CO2 + NADH + H+ (R00732, EC 1.3.1.43). Catalysed by cyclohexadieny/prephenate dehydrogenase / 3-phosphoshikimate 1-carboxyvinyltransferase: OLMES_3472.

[Formaldehyde assimilation, ribulose monophosphate pathway (module M00345, partly present)]
(1) D-Ribulose 5-phosphate + Formaldehyde <=> D-arabino-Hex-3-ulose 6-phosphate. Reaction R05338. No gene is listed for this step.
(2) D-arabino-Hex-3-ulose 6-phosphate <=> D-Fructose 6-phosphate. Reaction R05339. No gene is listed for this step.
(3) D-Fructose 6-phosphate <=> D-Fructose 1,6-bisphosphate. ATP + D-Fructose 6-phosphate <=> ADP + D-Fructose 1,6-bisphosphate (R00756, EC 2.7.1.11). Catalysed by ATP-dependent phosphofructokinase / diphosphate-dependent phosphofructokinase: OLMES_4094.
(4) D-Fructose 1,6-bisphosphate <=> D-Glyceraldehyde 3-phosphate. D-Fructose 1,6-bisphosphate <=> Glycerone phosphate + D-Glyceraldehyde 3-phosphate (R01068, EC 4.1.2.13). Catalysed by fructose-bisphosphate aldolase, class II: OLMES_1720.

[Further reactions]
- N-Acetyl-L-citrulline => L-Citrulline. N-Acetyl-L-citrulline + H2O <=> Acetate + L-Citrulline (R09107, EC 3.5.1.16). Catalysed by acetylornithine deacetylase: OLMES_4562.
- L-Threonine => 2-Oxobutanoate. L-Threonine <=> 2-Oxobutanoate + Ammonia (R00996, EC 4.3.1.19). Catalysed by threonine dehydratase: ilvA (OLMES_0986), OLMES_1115, OLMES_1129.
- L-Methionine => S-Adenosyl-L-methionine. Orthophosphate + Diphosphate + S-Adenosyl-L-methionine <=> ATP + L-Methionine + H2O (R00177, EC 2.5.1.6). Catalysed by S-adenosylmethionine synthetase: OLMES_1714.
- Prephenate => Phenylpyruvate. Prephenate <=> Phenylpyruvate + H2O + CO2 (R01373, EC 4.2.1.51). Catalysed by prephenate dehydratase: OLMES_4514; chorismate mutase / prephenate dehydratase: OLMES_3474.
- Phenylpyruvate => L-Phenylalanine. L-Phenylalanine + 2-Oxoglutarate <=> Phenylpyruvate + L-Glutamate (R00694, EC 2.6.1.1, 2.6.1.9). Catalysed by aspartate aminotransferase: OLMES_3465, OLMES_4515; histidinol-phosphate aminotransferase: OLMES_3404, OLMES_3473.
- Prephenate => 3-(4-Hydroxyphenyl)pyruvate. Prephenate + NAD+ <=> 3-(4-Hydroxyphenyl)pyruvate + CO2 + NADH + H+ (R01728, EC 1.3.1.12). Catalysed by cyclohexadieny/prephenate dehydrogenase / 3-phosphoshikimate 1-carboxyvinyltransferase: OLMES_3472.
- 3-(4-Hydroxyphenyl)pyruvate => L-Tyrosine. L-Tyrosine + 2-Oxoglutarate <=> 3-(4-Hydroxyphenyl)pyruvate + L-Glutamate (R00734, EC 2.6.1.1, 2.6.1.9). Catalysed by aspartate aminotransferase: OLMES_3465, OLMES_4515; histidinol-phosphate aminotransferase: OLMES_3404, OLMES_3473.
- L-Arogenate => L-Phenylalanine. L-Arogenate <=> L-Phenylalanine + H2O + CO2 (R00691, EC 4.2.1.51). Catalysed by prephenate dehydratase: OLMES_4514; chorismate mutase / prephenate dehydratase: OLMES_3474.
- D-Ribose 5-phosphate => 5-Phospho-alpha-D-ribose 1-diphosphate. ATP + D-Ribose 5-phosphate <=> AMP + 5-Phospho-alpha-D-ribose 1-diphosphate (R01049, EC 2.7.6.1). Catalysed by ribose-phosphate pyrophosphokinase: OLMES_1180, OLMES_1409.
- L-Aspartate 4-semialdehyde => L-2,4-Diaminobutanoate. L-Glutamate + L-Aspartate 4-semialdehyde <=> 2-Oxoglutarate + L-2,4-Diaminobutanoate (R06977, EC 2.6.1.76). Catalysed by diaminobutyrate-2-oxoglutarate transaminase: OLMES_1456.
- Pyruvate => Oxaloacetate. ATP + Pyruvate + HCO3- <=> ADP + Orthophosphate + Oxaloacetate (R00344, EC 6.4.1.1). Catalysed by pyruvate carboxylase subunit A: OLMES_5311; pyruvate carboxylase subunit B: OLMES_5310.
- 3-Methyl-2-oxobutanoic acid => alpha-Isopropylmalate. alpha-Isopropylmalate + CoA <=> Acetyl-CoA + 3-Methyl-2-oxobutanoic acid + H2O (R01213, EC 2.3.3.13). Catalysed by 2-isopropylmalate synthase: OLMES_0432, OLMES_4724.
- alpha-Isopropylmalate => (2R,3S)-3-Isopropylmalate. (2R,3S)-3-Isopropylmalate <=> alpha-Isopropylmalate (R10170, EC 4.2.1.33). Catalysed by 3-isopropylmalate/(R)-2-methylmalate dehydratase large subunit: OLMES_3280; 3-isopropylmalate/(R)-2-methylmalate dehydratase small subunit: OLMES_3279.
- (2R,3S)-3-Isopropylmalate => 4-Methyl-2-oxopentanoate. (2R,3S)-3-Isopropylmalate + NAD+ <=> 4-Methyl-2-oxopentanoate + CO2 + NADH + H+ (R10052, EC 1.1.1.85). Catalysed by 3-isopropylmalate dehydrogenase: OLMES_3278.
- L-Aspartate <=> Oxaloacetate. L-Aspartate + 2-Oxoglutarate <=> Oxaloacetate + L-Glutamate (R00355, EC 2.6.1.1). Catalysed by aspartate aminotransferase: OLMES_3465, OLMES_4515.
- L-Aspartate => L-Asparagine. ATP + L-Aspartate + L-Glutamine + H2O <=> AMP + Diphosphate + L-Asparagine + L-Glutamate (R00578, EC 6.3.5.4). Catalysed by asparagine synthase (glutamine-hydrolysing): OLMES_0273, OLMES_1170, OLMES_2095, OLMES_2096, OLMES_2116, OLMES_3685, OLMES_5173, OLMES_5526, OLMES_5527.
- L-Glutamate => L-Glutamine. ATP + L-Glutamate + Ammonia <=> ADP + Orthophosphate + L-Glutamine (R00253, EC 6.3.1.2). Catalysed by glutamine synthetase: OLMES_0736.
- L-Glutamine => L-Glutamate. 2 L-Glutamate + NADP+ <=> L-Glutamine + 2-Oxoglutarate + NADPH + H+ (R00114, EC 1.4.1.13). Catalysed by glutamate synthase (NADPH) large chain: OLMES_0793; glutamate synthase (NADPH) small chain: OLMES_0794.
- Glycine <=> L-Serine. 5,10-Methylenetetrahydrofolate + Glycine + H2O <=> Tetrahydrofolate + L-Serine (R00945, EC 2.1.2.1). Catalysed by glycine hydroxymethyltransferase: OLMES_0801, OLMES_5032.
- L-Serine => Pyruvate. L-Serine <=> Pyruvate + Ammonia (R00220, EC 4.3.1.17, 4.3.1.19). Catalysed by L-serine dehydratase: OLMES_5119; threonine dehydratase: ilvA, OLMES_1115, OLMES_1129.
- 2-Oxoglutarate <=> L-Glutamate. L-Alanine + 2-Oxoglutarate <=> Pyruvate + L-Glutamate (R00258, EC 2.6.1.2). Catalysed by alanine-synthesizing transaminase: OLMES_2278.
- (S)-1-Pyrroline-5-carboxylate => L-Proline. L-Proline + NAD+ <=> (S)-1-Pyrroline-5-carboxylate + NADH + H+ (R01248, EC 1.5.1.2). Catalysed by pyrroline-5-carboxylate reductase: OLMES_0950.
- O-Phospho-L-serine => L-Cysteine. O-Phospho-L-serine + Hydrogen sulfide <=> L-Cysteine + Orthophosphate (R07274, EC 2.5.1.47). Catalysed by cysteine synthase: OLMES_3344.
- L-Phenylalanine => L-Tyrosine. Tetrahydrobiopterin + L-Phenylalanine + Oxygen <=> Dihydrobiopterin + L-Tyrosine + H2O (R01795, EC 1.14.16.1). Catalysed by phenylalanine-4-hydroxylase: OLMES_5205.
- O-Acetyl-L-serine => S-Sulfo-L-cysteine. O-Acetyl-L-serine + Thiosulfate <=> S-Sulfo-L-cysteine + Acetate (R03132, EC 2.5.1.144). Catalysed by S-sulfo-L-cysteine synthase (O-acetyl-L-serine-dependent): OLMES_1251.
- L-Histidinol => L-Histidine. L-Histidinol + 2 NAD+ + H2O <=> L-Histidine + 2 NADH + 2 H+ (R01158, EC 1.1.1.23). Catalysed by histidinol dehydrogenase: OLMES_1906.
- L-Leucine <=> 4-Methyl-2-oxopentanoate. L-Leucine + 2-Oxoglutarate <=> 4-Methyl-2-oxopentanoate + L-Glutamate (R01090, EC 2.6.1.42). Catalysed by branched-chain amino acid aminotransferase: OLMES_0747, OLMES_1049.

[Modules complete in this genome]
- Valine/isoleucine biosynthesis, pyruvate => valine / 2-oxobutanoate => isoleucine (M00019)
- Serine biosynthesis, glycerate-3P => serine (M00020)
- Cysteine biosynthesis, serine => cysteine (M00021)
- Shikimate pathway, phosphoenolpyruvate + erythrose-4P => chorismate (M00022)
- Tryptophan biosynthesis, chorismate => tryptophan (M00023)
- Histidine biosynthesis, PRPP => histidine (M00026)
- Ornithine biosynthesis, glutamate => ornithine (M00028)
- Ectoine biosynthesis, aspartate => ectoine (M00033)
- Citrate cycle, first carbon oxidation, oxaloacetate => 2-oxoglutarate (M00010)
- Glycolysis, core module involving three-carbon compounds (M00002)
- PRPP biosynthesis, ribose-5P => PRPP (M00005)
- Pentose phosphate pathway, non-oxidative phase, fructose-6P => ribose-5P (M00007)
- Proline biosynthesis, glutamate => proline (M00015)
- Lysine biosynthesis, succinyl-DAP pathway, aspartate => lysine (M00016)
- Threonine biosynthesis, aspartate => homoserine => threonine (M00018)
- Isoleucine biosynthesis, threonine => 2-oxobutanoate => isoleucine (M00570)
- Leucine biosynthesis, 2-oxoisovalerate => 2-oxoisocaproate (M00432)
- Arginine biosynthesis, ornithine => arginine (M00844)
